Pentose phosphate pathway in Lacticaseibacillus rhamnosus
Subsystem of Lactobacillus rhamnosus strain Lrh16 (Tjmoutinho/Lactobacillus), a genome-scale metabolic model of Lacticaseibacillus rhamnosus. It holds 19 reactions and 29 genes.
The model file names no subsystems; reactions are grouped by the subsystem or pathway that their identifiers have in BiGG, VMH, KEGG or MetaCyc, so a group may be only a fragment of its pathway.

1. beta-D-Glucose:NAD+ 1-oxoreductase, EC 1.1.1.118, 1.1.1.47
   NAD + beta-D-Glucose <=> NADH + H+ + Gluconolactone  (cytosol)
   Genes: 47715_._166_._peg_._2751 or 47715_._166_._peg_._2751

2. beta-D-Glucose:NADP+ 1-oxoreductase, EC 1.1.1.119, 1.1.1.47
   NADP + beta-D-Glucose <=> NADPH + H+ + Gluconolactone  (cytosol)
   Genes: 47715_._166_._peg_._2751 or 47715_._166_._peg_._2751

3. ATP:D-ribose 5-phosphotransferase, EC 2.7.1.15
   ATP + D-Ribose <=> ADP + H+ + ribose-5-phosphate  (cytosol)
   Genes: 47715_._166_._peg_._1755

4. ATP:D-ribose-5-phosphate diphosphotransferase, EC 2.7.6.1
   ATP + ribose-5-phosphate <=> AMP + H+ + PRPP  (cytosol)
   Genes: 47715_._166_._peg_._1492 or 47715_._166_._peg_._2334

5. Sedoheptulose-7-phosphate:D-glyceraldehyde-3-phosphate glycolaldehyde transferase, EC 2.2.1.1
   Glyceraldehyde3-phosphate + Sedoheptulose7-phosphate <=> ribose-5-phosphate + D-Xylulose5-phosphate  (cytosol)
   Genes: 47715_._166_._peg_._170 or 47715_._166_._peg_._169

6. D-Ribose 1,5-phosphomutase, EC 5.4.2.2, 5.4.2.7
   Ribose 1-phosphate <=> ribose-5-phosphate  (cytosol)
   Genes: 47715_._166_._peg_._1633 or 47715_._166_._peg_._1335

7. D-Ribulose-5-phosphate 3-epimerase, EC 5.1.3.1
   D-Ribulose5-phosphate <=> D-Xylulose5-phosphate  (cytosol)
   Genes: (47715_._166_._peg_._164 or 47715_._166_._peg_._2225) or (47715_._166_._peg_._2636 or 47715_._166_._peg_._2900 or 47715_._166_._peg_._574)

8. D-Xylulose 5-phosphate D-glyceraldehyde-3-phosphate-lyase (adding phosphate; acetyl-phosphate-forming), EC 4.1.2.22, 4.1.2.9
   Phosphate + D-Xylulose5-phosphate => H2O + Glyceraldehyde3-phosphate + Acetylphosphate  (cytosol)
   Genes: 47715_._166_._peg_._1285

9. 2-dehydro-3-deoxy-D-gluconate-6-phosphate D-glyceraldehyde-3-phosphate-lyase, EC 4.1.2.-, 4.1.2.14
   2-Keto-3-deoxy-6-phosphogluconate <=> Pyruvate + Glyceraldehyde3-phosphate  (cytosol)
   Genes: (47715_._166_._peg_._624 or 47715_._166_._peg_._633) and 47715_._166_._peg_._633

10. sedoheptulose-7-phosphate:D-glyceraldehyde-3-phosphate glyceronetransferase, EC 2.2.1.2
   Glyceraldehyde3-phosphate + Sedoheptulose7-phosphate <=> D-fructose-6-phosphate + D-Erythrose4-phosphate  (cytosol)
   Genes: 47715_._166_._peg_._138 or 47715_._166_._peg_._163 or 47715_._166_._peg_._338

11. 2-deoxy-D-ribose-5-phosphate acetaldehyde-lyase (D-glyceraldehyde-3-phosphate-forming), EC 4.1.2.4
   deoxyribose-5-phosphate <=> Acetaldehyde + Glyceraldehyde3-phosphate  (cytosol)
   Genes: 47715_._166_._peg_._1634 or 47715_._166_._peg_._2053

12. ATP:2-dehydro-3-deoxy-D-gluconate 6-phosphotransferase, EC 2.7.1.178, 2.7.1.45
   ATP + 2-keto-3-deoxygluconate <=> ADP + H+ + 2-Keto-3-deoxy-6-phosphogluconate  (cytosol)
   Genes: 47715_._166_._peg_._1759 or 47715_._166_._peg_._2106

13. ATP:(R)-glycerate 2-phosphotransferase, EC 2.7.1.-, 2.7.1.165, 2.7.1.31
   ATP + Glycerate <=> ADP + H+ + 2-Phospho-D-glycerate  (cytosol)
   Genes: 47715_._166_._peg_._1789

14. 2-Deoxy-D-ribose 1-phosphate 1,5-phosphomutase, EC 5.4.2.7
   deoxyribose-1-phosphate <=> deoxyribose-5-phosphate  (cytosol)
   Genes: 47715_._166_._peg_._1633

15. Deoxyribokinase, EC 2.7.1.15
   ADP + H+ + deoxyribose-5-phosphate <=> ATP + Thyminose  (cytosol)
   Genes: 47715_._166_._peg_._1755

16. ATP:D-Gluconate 6-phosphotransferase, EC 2.7.1.12
   ATP + GLCN <=> ADP + H+ + 6-Phospho-D-gluconate  (cytosol)
   Genes: 47715_._166_._peg_._25 or 47715_._166_._peg_._25

17. 6-Phospho-D-gluconate:NADP+ 2-oxidoreductase (decarboxylating), EC 1.1.1.351, 1.1.1.44
   NADP + 6-Phospho-D-gluconate => NADPH + CO2 + D-Ribulose5-phosphate  (cytosol)
   Genes: 47715_._166_._peg_._1719 or 47715_._166_._peg_._24

18. beta-D-Glucose-6-phosphate:NADP+ 1-oxoreductase, EC 1.1.1.49
   NADP + beta-D-Glucose 6-phosphate <=> NADPH + H+ + 6-phospho-D-glucono-1-5-lactone  (cytosol)
   Genes: 47715_._166_._peg_._2283

19. 6-Phospho-D-glucono-1,5-lactone lactonohydrolase, EC 3.1.1.31
   H2O + 6-phospho-D-glucono-1-5-lactone => H+ + 6-Phospho-D-gluconate  (cytosol)
   Genes: 47715_._166_._peg_._1412